SRR9206313.asm1 (Gibbons-Lab/2021_microbiome_course_data): Inorganic Ion Transport and Metabolism
Organism: an organism or community that the file does not name
54 reactions and 52 genes.
The model file names no subsystems; reactions are grouped by the subsystem or pathway that their identifiers have in BiGG, VMH, KEGG or MetaCyc, so a group may be only a fragment of its pathway.

1. Calcium / sodium antiporter (1:1)
   Calcium [cytosol] + Sodium [periplasm] ⇌ Calcium [periplasm] + Sodium [cytosol]
   Genes: k141_118_34

2. Copper (Cu+2) ABC transporter (periplasm), EC 3.6.3.4
   ATP [cytosol] + Copper [cytosol] + H2O [cytosol] → ADP [cytosol] + Copper [periplasm] + H+ [cytosol] + Phosphate [cytosol]
   Genes: k141_54_90 or k141_72_139

3. 23dhbsz3  Fe III import
   2-3-dihydroxybenzoylserine trimer-Fe-III [extracellular space] + H+ [periplasm] → 2-3-dihydroxybenzoylserine trimer-Fe-III [periplasm] + H+ [cytosol]
   Genes: k141_23_11

4. 23dhbsz3 Fe III transport via ABC system periplasm
   ATP [cytosol] + 2-3-dihydroxybenzoylserine trimer-Fe-III [periplasm] + H2O [cytosol] → ADP [cytosol] + 2-3-dihydroxybenzoylserine trimer-Fe-III [cytosol] + H+ [cytosol] + Phosphate [cytosol]
   Genes: k141_135_71 and k141_73_8

5. Fe3dhbzs3 Fe III reduction and offloading
   FADH2 + 2 2-3-dihydroxybenzoylserine trimer-Fe-III → 2 2-3-dihydroxybenzoylserine trimer + FAD + 2 Fe2+ + 4 H+  (cytosol)

6. 23DHBS polymer hydrolase
   2-3-dihydroxybenzoylserine trimer + H2O → 2-3-dihydroxybenzoylserine dimer + 2,3-dihydroxybenzoylserine + H+  (cytosol)

7. 23DHBS polymer hydrolase
   2-3-dihydroxybenzoylserine dimer + H2O → 2 2,3-dihydroxybenzoylserine + H+  (cytosol)

8. Iron (II) transport via ABC system (periplasm)
   ATP [cytosol] + Fe2+ [periplasm] + H2O [cytosol] → ADP [cytosol] + Fe2+ [cytosol] + H+ [cytosol] + Phosphate [cytosol]
   Genes: k141_110_50 or k141_92_10

9. Iron (II) transport in via proton symport (periplasm)
   Fe2+ [periplasm] + H+ [periplasm] → Fe2+ [cytosol] + H+ [cytosol]
   Genes: k141_105_59

10. Iron transport from ferric-dicitrate via ABC system (periplasm)
   ATP [cytosol] + Fe(III)dicitrate [periplasm] + H2O [cytosol] → ADP [cytosol] + 2 Citrate [cytosol] + Iron (Fe3+) [cytosol] + H+ [cytosol] + Phosphate [cytosol]
   Genes: k141_73_9 or (k141_117_32 and k141_73_8) or (k141_135_71 and k141_73_8)

11. Fe-enterobactin transport via ABC system (periplasm), EC 3.6.3.34
   ATP [cytosol] + Fe-enterobactin [periplasm] + H2O [cytosol] → ADP [cytosol] + Fe-enterobactin [cytosol] + H+ [cytosol] + Phosphate [cytosol]
   Genes: k141_135_71 and k141_73_8

12. Fe-enterobactin reduction (Fe(III)-unloading)
   FADH2 + 2 Fe-enterobactin → 2 Enterochelin + FAD + 2 Fe2+ + 2 H+  (cytosol)

13. Enterochelin transport (secretion periplasm)
   Enterochelin [periplasm] + H+ [periplasm] → Enterochelin [extracellular space] + H+ [cytosol]

14. Ferroxidase, EC 1.16.3.1
   4 Fe2+ + 4 H+ + O2 → 4 Iron (Fe3+) + 2 H2O  (periplasm)

15. Iron (III) transport via ABC system (periplasm to cytoplasm), EC 3.6.3.30
   ATP [cytosol] + Iron (Fe3+) [periplasm] + H2O [cytosol] → ADP [cytosol] + Iron (Fe3+) [cytosol] + H+ [cytosol] + Phosphate [cytosol]
   Genes: k141_117_32 or k141_96_334 or (k141_117_32 and k141_47_30)

16. Mercury (Hg+2) ABC transporter (periplasm)
   ATP [cytosol] + H2O [cytosol] + Mercury charged 2 [cytosol] → ADP [cytosol] + H+ [cytosol] + Mercury charged 2 [periplasm] + Phosphate [cytosol]
   Genes: k141_54_90

17. Magnesium (+2) transport in via diffusion
   Magnesium [periplasm] → Magnesium [cytosol]
   Genes: k141_26_19 or k141_97_15

18. Magnesium (Mg+2) ABC transporter (ubtake, periplasm), EC 3.6.3.2
   ATP [cytosol] + H2O [cytosol] + Magnesium [periplasm] → ADP [cytosol] + H+ [cytosol] + Magnesium [cytosol] + Phosphate [cytosol]
   Genes: k141_112_26 or k141_96_420 or (k141_33_79 and k141_97_15)

19. Manganese Mn2 transport via ABC system periplasm, EC 3.6.3.35
   ATP [cytosol] + H2O [cytosol] + Manganese [periplasm] → ADP [cytosol] + H+ [cytosol] + Manganese [cytosol] + Phosphate [cytosol]
   Genes: k141_110_50 or k141_32_14 or k141_72_33 or k141_85_20

20. Sodium proton antiporter (H:NA is 2) (periplasm)
   2 H+ [periplasm] + Sodium [cytosol] → 2 H+ [cytosol] + Sodium [periplasm]
   Genes: k141_105_52

21. Sodium transport out via proton antiport (cytoplasm to periplasm)
   H+ [periplasm] + Sodium [cytosol] → H+ [cytosol] + Sodium [periplasm]
   Genes: k141_132_7 or k141_24_21 or k141_94_63 or k141_99_107

22. Ammonia reversible transport (periplasm)
   Ammonium [periplasm] ⇌ Ammonium [cytosol]
   Genes: k141_60_8 (can also be spontaneous)

23. Nitrite transport in via proton symport, reversible (periplasm)
   H+ [periplasm] + Nitrite [periplasm] → H+ [cytosol] + Nitrite [cytosol]
   Genes: k141_138_51

24. O2 transport via diffusion (periplasm)
   O2 [periplasm] ⇌ O2 [cytosol]
   Genes: none (spontaneous)

25. Phosphate reversible transport via symport (periplasm)
   H+ [periplasm] + Phosphate [periplasm] → H+ [cytosol] + Phosphate [cytosol]
   Genes: k141_126_34

26. Phosphate export via facillated diffusion (periplasm)
   Phosphate [cytosol] → Phosphate [periplasm]
   Genes: k141_112_13

27. Phosphate transport via ABC system (uptake, periplasm), EC 3.6.3.27
   ATP [cytosol] + H2O [cytosol] + Phosphate [periplasm] → ADP [cytosol] + H+ [cytosol] + 2 Phosphate [cytosol]
   Genes: k141_81_15 and k141_81_16 and k141_81_17

28. Salmochelin S4 Fe III transport via ABC system periplasm
   ATP [cytosol] + H2O [cytosol] + Salmochelin-S4-Fe-III [periplasm] → ADP [cytosol] + H+ [cytosol] + Phosphate [cytosol] + Salmochelin-S4-Fe-III [cytosol]
   Genes: k141_135_71 and k141_73_8

29. Salmochelin S4 Fe III reduction Fe III unloading
   FADH2 + 2 Salmochelin-S4-Fe-III → FAD + 2 Fe2+ + 4 H+ + 2 Salmochelin-S4  (cytosol)

30. Salmochelin S4 transport secretion periplasm
   H+ [periplasm] + Salmochelin-S4 [periplasm] → H+ [cytosol] + Salmochelin-S4 [extracellular space]

31. Selenite transport via diffusion, cytosol
   Selenite [extracellular space] ⇌ Selenite [cytosol]

32. Selenatenate transport via ABC system (periplasm)
   ATP [cytosol] + H2O [cytosol] + Selenate [periplasm] → ADP [cytosol] + H+ [cytosol] + Phosphate [cytosol] + Selenate [cytosol]
   Genes: k141_117_32 or k141_46_8 or k141_47_30

33. SELt
   Selenate [extracellular space] ⇌ Selenate [cytosol]

34. Selenate transport via proton symport (periplasm)
   2 H+ [periplasm] + Selenate [periplasm] → 2 H+ [cytosol] + Selenate [cytosol]
   Genes: k141_47_30

35. Selenite ABC transporter (periplasm)
   ATP [cytosol] + H2O [cytosol] + Selenite [periplasm] → ADP [cytosol] + H+ [cytosol] + Phosphate [cytosol] + Selenite [cytosol]
   Genes: k141_47_30

36. Selenite transport via proton symport (periplasm)
   H+ [periplasm] + Selenite [periplasm] → H+ [cytosol] + Selenite [cytosol]
   Genes: k141_47_30

37. Sulfate transport in via proton symport (periplasm to cytoplasm)
   H+ [periplasm] + Sulfate [periplasm] → H+ [cytosol] + Sulfate [cytosol]
   Genes: k141_25_22

38. Sulfate transport via ABC system (periplasm), EC 3.6.3.25
   ATP [cytosol] + H2O [cytosol] + Sulfate [periplasm] → ADP [cytosol] + H+ [cytosol] + Phosphate [cytosol] + Sulfate [cytosol]
   Genes: k141_108_2 or k141_22_5 or k141_46_8 or k141_47_30 or k141_81_16 or (k141_108_2 and k141_81_16)

39. Thiosulfate transport via ABC system (periplasm), EC 3.6.3.25
   ATP [cytosol] + H2O [cytosol] + Thiosulfate [periplasm] → ADP [cytosol] + H+ [cytosol] + Phosphate [cytosol] + Thiosulfate [cytosol]
   Genes: k141_46_8 or k141_47_30

40. Cadmium (Cd+2) ABC transporter (periplasm), EC 3.6.3.3, 3.6.3.46
   ATP [cytosol] + Cadmium [cytosol] + H2O [cytosol] → ADP [cytosol] + Cadmium [periplasm] + H+ [cytosol] + Phosphate [cytosol]
   Genes: k141_54_90

41. Cadmium (+2) transport in via permease (no H+)
   Cadmium [periplasm] → Cadmium [cytosol]

42. Chloride transport out via proton antiport (2:1) (periplasm)
   2 Chloride [cytosol] + H+ [periplasm] → 2 Chloride [periplasm] + H+ [cytosol]
   Genes: k141_126_21 or k141_46_109

43. Chloride ion transport in via diffusion (periplasm)
   Chloride [periplasm] → Chloride [cytosol]

44. Cobalt (Co+2) ABC transporter (periplasm)
   ATP [cytosol] + Co2+ [cytosol] + H2O [cytosol] → ADP [cytosol] + Co2+ [periplasm] + H+ [cytosol] + Phosphate [cytosol]
   Genes: k141_117_32 or k141_54_90

45. Cobalt transport in via permease (no H+)
   Co2+ [periplasm] → Co2+ [cytosol]
   Genes: k141_26_19

46. Cobalt II transport via ABC system periplasm I
   ATP [cytosol] + Co2+ [periplasm] + H2O [cytosol] → ADP [cytosol] + Co2+ [cytosol] + H+ [cytosol] + Phosphate [cytosol]
   Genes: k141_117_32 or k141_94_72

47. Potassium ABC transporter (periplasm), EC 3.6.3.10, 3.6.3.12
   ATP [cytosol] + H2O [cytosol] + Potassium [periplasm] → ADP [cytosol] + H+ [cytosol] + Potassium [cytosol] + Phosphate [cytosol]
   Genes: (k141_51_1 and k141_51_2) or (k141_51_1 and k141_51_2 and k141_51_3) or (k141_51_1 and k141_51_2 and k141_51_3 and k141_51_5)

48. Potassium transport out via proton antiport (periplasm)
   H+ [periplasm] + Potassium [cytosol] → H+ [cytosol] + Potassium [periplasm]
   Genes: k141_119_122 or k141_132_7 or k141_138_6

49. Potassium transport in via proton symport (periplasm)
   H+ [periplasm] + Potassium [periplasm] → H+ [cytosol] + Potassium [cytosol]
   Genes: k141_126_3 or k141_138_43 or k141_33_65 or k141_33_77

50. Nickle (Ni+2) ABC transporter (periplasm), EC 3.6.3.24
   ATP [cytosol] + H2O [cytosol] + Nickel [cytosol] → ADP [cytosol] + H+ [cytosol] + Nickel [periplasm] + Phosphate [cytosol]
   Genes: k141_54_90

51. Nickel (+2) transport in via permease (no H+)
   Nickel [periplasm] → Nickel [cytosol]
   Genes: k141_26_19

52. Nickel transport via ABC system (uptake, periplasm), EC 3.6.3.24
   ATP [cytosol] + H2O [cytosol] + Nickel [periplasm] → ADP [cytosol] + H+ [cytosol] + Nickel [cytosol] + Phosphate [cytosol]
   Genes: k141_117_32 or k141_11_7 or k141_135_7 or k141_96_420

53. Zinc (Zn+2) ABC transporter, efflux (periplasm), EC 3.6.3.5
   ATP [cytosol] + H2O [cytosol] + Zinc [cytosol] → ADP [cytosol] + H+ [cytosol] + Phosphate [cytosol] + Zinc [periplasm]
   Genes: k141_54_90

54. Zinc (Zn+2) transport via ABC system (periplasm), EC 3.6.3.5
   ATP [cytosol] + H2O [cytosol] + Zinc [periplasm] → ADP [cytosol] + H+ [cytosol] + Phosphate [cytosol] + Zinc [cytosol]
   Genes: k141_72_33 or k141_85_20 or (k141_110_50 and k141_85_20)